Sphingolipid metabolism - Lysinibacillus sp. CD3-6
KEGG pathway lyc00600
Organism: Lysinibacillus sp. CD3-6 (Prokaryotes > Bacteria > Bacilli > Lysinibacillus)
Projected from a reference pathway through KEGG orthologs, so not all of it need apply to this organism.
Class: Metabolism > Lipid metabolism

Reactions
- GM4 => Galactosylceramide. Galactosylceramide + N-Acetylneuraminate <=> GM4 + H2O (R04018, EC 3.2.1.18). Catalysed by sialidase-1: FH508_0006150.
- GM3 => Lactosylceramide. Lactosylceramide + N-Acetylneuraminate <=> GM3 + H2O (R03491, EC 3.2.1.18). Catalysed by sialidase-1: FH508_0006150.
